# Cardiolipin Biosynthesis CL(10:0/14:1(11Z)/20:1(11Z)/26:1(11Z)) (PW004451)

Organism: Saccharomyces cerevisiae S288C
Source: YMDB

## Proteins
Probable 1-acyl-sn-glycerol-3-phosphate acyltransferase (SLC1, YDL052C, P33333); Glycerol-3-phosphate O-acyltransferase 1 (GPT1, YBL011W, P32784); Glycerol-3-phosphate O-acyltransferase 2 (GPT2, YKR067W, P36148); Lysophospholipid acyltransferase (ALE1, YOR175C, Q08548); CDP-diacylglycerol--glycerol-3-phosphate 3-phosphatidyltransferase (PGS1, YCL004W, P25578); Phosphatidate cytidylyltransferase (CDS1, YBR029C, P38221); Cardiolipin synthase (CRD1, YDL142C, Q07560); Lipase 5 (TGL5, YOR081C, Q12043); Lipase 4 (TGL4, YKR089C, P36165); Phosphatidylglycerophosphatase GEP4, mitochondrial (GEP4, YHR100C, P38812); Taz1p (N1NWI7); Cld1p (N1P9W4); Mitochondrial distribution and morphology protein 35 (MDM35, YKL053C-A, O60200); Mitochondrial distribution and morphology protein 10 (MDM10, YAL010C, P18409); Maintenance of mitochondrial morphology protein 1 (MMM1, YLL006W, P41800); Mitochondrial distribution and morphology protein 34 (MDM34, YGL219C, P53083); Phosphatidate cytidylyltransferase, mitochondrial (TAM41, YGR046W, P53230); Protein UPS1, mitochondrial (UPS1, YLR193C, Q05776); Lysophosphatidic acid:oleoyl-CoA acyltransferase 1 (LOA1, YPR139C, Q06508); Mitochondrial distribution and morphology protein 12 (MDM12, YOL009C, Q92328)

## Metabolites
Coenzyme A; Glycerol 3-phosphate; Pyrophosphate; LPA(16:0/0:0); Cytidine triphosphate; Palmityl-CoA; Dihydroxyacetone phosphate; Cytidine monophosphate; NADPH; NADP; hexadec-2-enoyl-CoA; palmitoyl-CoA; hydron; water; phosphate; PA(16:0/16:1(9Z)); CL(10:0/14:1(11Z)/20:1(11Z)/26:1(11Z)); 1-MLCL(0:0/16:0/16:0/16:0); 2-MLCL(16:0/16:0/16:0/0:0); CDP-DG(10:0/14:1(11Z)); CDP-DG(20:1(11Z)/26:1(11Z)); PA(10:0/14:1(11Z)); PGP(16:0/16:0); PG(16:0/16:0); Glycerone phosphate

## Reactions of these enzymes among the pathway's metabolites
1. PA(10:0/14:1(11Z)) + Hydrogen Ion + Cytidine triphosphate => Pyrophosphate + CDP-DG(10:0/14:1(11Z)); enzyme: Phosphatidate cytidylyltransferase (CDS1), Phosphatidate cytidylyltransferase, mitochondrial (TAM41)
2. CDP-DG(10:0/14:1(11Z)) + Glycerol 3-phosphate => PGP(16:0/16:0) + Hydrogen Ion + Cytidine monophosphate; enzyme: CDP-diacylglycerol--glycerol-3-phosphate 3-phosphatidyltransferase (PGS1)
3. PGP(16:0/16:0) + water => phosphate + PG(16:0/16:0); enzyme: Phosphatidylglycerophosphatase GEP4, mitochondrial (GEP4)
4. PG(16:0/16:0) + CDP-DG(20:1(11Z)/26:1(11Z)) => Cytidine monophosphate + Hydrogen Ion + CL(10:0/14:1(11Z)/20:1(11Z)/26:1(11Z)); enzyme: Cardiolipin synthase (CRD1)
5. CL(10:0/14:1(11Z)/20:1(11Z)/26:1(11Z)) => 1-MLCL(0:0/16:0/16:0/16:0); enzyme: Cld1p (N1P9W4)
6. 2-MLCL(16:0/16:0/16:0/0:0) => CL(10:0/14:1(11Z)/20:1(11Z)/26:1(11Z)); enzyme: Taz1p (N1NWI7)